Murein Biosynthesis in Escherichia coli str. K-12 substr. MG1655
Subsystem of ecoli1 (iGEM-IISERP/Dry-Lab-2021), a genome-scale metabolic model of Escherichia coli str. K-12 substr. MG1655. It holds 15 reactions and 19 genes.

1. Murein polymerizing transglycosylase
   2 Undecaprenyl-diphospho-N-acetylmuramoyl-(N-acetylglucosamine)-L-ala-D-glu-meso-2,6-diaminopimeloyl-D-ala-D-ala [cytosol] -> 2 H+ [cytosol] + Two linked disacharide pentapeptide murein units (uncrosslinked, middle of chain) [periplasm] + 2 Undecaprenyl diphosphate [cytosol]
   Genes: (murJ and ftsW and mtgA) or (mrcA and murJ and ftsW) or (pbpC and murJ and ftsW) or (mrcB and murJ and ftsW)

2. Murein polymerizing transglycosylase 2 (three linked units)
   Two linked disacharide pentapeptide murein units (uncrosslinked, middle of chain) [periplasm] + Undecaprenyl-diphospho-N-acetylmuramoyl-(N-acetylglucosamine)-L-ala-D-glu-meso-2,6-diaminopimeloyl-D-ala-D-ala [cytosol] -> H+ [cytosol] + Undecaprenyl diphosphate [cytosol] + Three linked disacharide pentapeptide murein units (uncrosslinked, middle of chain) [periplasm]
   Genes: (mrcB and murJ and ftsW) or (murJ and ftsW and mtgA) or (mrcA and murJ and ftsW) or (pbpC and murJ and ftsW)

3. Murein crosslinking transpeptidase 1A:(A2pm->D-ala) (periplasm)
   Three linked disacharide pentapeptide murein units (uncrosslinked, middle of chain) -> Three disacharide linked murein units (pentapeptide crosslinked tetrapeptide (A2pm->D-ala) tetrapeptide corsslinked tetrapeptide (A2pm->D-ala)) (middle of chain) + 2 D-Alanine  (periplasm)
   Genes: (mrdA and ftsI and mrcA) or (mrdA and ftsI and mrcB)

4. Murein D,D-carboxypeptidase (murein5px4px4p) (periplasm), EC 3.4.16.4
   H2O + Three disacharide linked murein units (pentapeptide crosslinked tetrapeptide (A2pm->D-ala) tetrapeptide corsslinked tetrapeptide (A2pm->D-ala)) (middle of chain) -> D-Alanine + Three disacharide linked murein units (tetrapeptide crosslinked tetrapeptide (A2pm->D-ala) & tetrapeptide corsslinked tetrapeptide (A2pm->D-ala)) (middle of chain)  (periplasm)
   Genes: dacA or dacB or dacC or dacD or yfeW or ampH

5. Murein crosslinking transpeptidase 1A:(A2pm->D-ala) (periplasm)
   Two linked disacharide pentapeptide murein units (uncrosslinked, middle of chain) -> Two disacharide linked murein units, pentapeptide crosslinked tetrapeptide (A2pm->D-ala) (middle of chain) + D-Alanine  (periplasm)
   Genes: (mrdA and ftsI and mrcA) or (mrdA and ftsI and mrcB)

6. Murein D,D-carboxypeptidase (murein5px4p) (periplasm), EC 3.4.16.4
   H2O + Two disacharide linked murein units, pentapeptide crosslinked tetrapeptide (A2pm->D-ala) (middle of chain) -> Two disacharide linked murein units, tetrapeptide corsslinked tetrapeptide (A2pm->D-ala) (middle of chain) + D-Alanine  (periplasm)
   Genes: dacA or dacB or dacC or dacD or ampH or yfeW

7. Murein L,D-carboxypeptidase (murein5px4p) (periplasm), EC 3.4.17.13
   H2O + Two disacharide linked murein units, pentapeptide crosslinked tetrapeptide (A2pm->D-ala) (middle of chain) -> Two disacharide linked murein units, tripeptide crosslinked tetrapeptide (A2pm->D-ala) (middle of chain) + D-Alanyl-D-alanine  (periplasm)
   Genes: ldtD or ldtA or ldtC or ldtE or ldtB

8. Murein crosslinking transpeptidase 1B:(A2pm->A2pm) (periplasm)
   Two linked disacharide pentapeptide murein units (uncrosslinked, middle of chain) -> D-Alanyl-D-alanine + Two disacharide linked murein units, pentapeptide corsslinked tripeptide (A2pm->A2pm) (middle of chain)  (periplasm)
   Genes: ldtE or ldtD

9. Murein L,D-carboxypeptidase (murein5px3p) (periplasm), EC 3.4.17.13
   H2O + Two disacharide linked murein units, pentapeptide corsslinked tripeptide (A2pm->A2pm) (middle of chain) -> D-Alanyl-D-alanine + Two disacharide linked murein units, tripeptide crosslinked tripeptide (A2pm->A2pm) (middle of chain)  (periplasm)
   Genes: ldtD or ldtA or ldtC or ldtE or ldtB

10. Murein D,D-carboxypeptidase (murein5p5p) (periplasm), EC 3.4.16.4
   Two linked disacharide pentapeptide murein units (uncrosslinked, middle of chain) + H2O -> Two linked disacharide pentapeptide and tetrapeptide murein units (uncrosslinked, middle of chain) + D-Alanine  (periplasm)
   Genes: dacA or dacB or dacC or dacD or yfeW or ampH

11. Murein D,D-carboxypeptidase (murein5p4p) (periplasm), EC 3.4.16.4
   H2O + Two linked disacharide pentapeptide and tetrapeptide murein units (uncrosslinked, middle of chain) -> Two linked disacharide tetrapeptide murein units (uncrosslinked, middle of chain) + D-Alanine  (periplasm)
   Genes: dacA or dacB or dacC or dacD or yfeW or ampH

12. Murein L,D-carboxypeptidase (murein4p4p) (periplasm), EC 3.4.17.13
   H2O + Two linked disacharide tetrapeptide murein units (uncrosslinked, middle of chain) -> D-Alanine + Two linked disacharide tetrapeptide and tripeptide murein units (uncrosslinked, middle of chain)  (periplasm)
   Genes: ldtD or ldtA or ldtC or ldtE or ldtB

13. Murein L,D-carboxypeptidase (murein4p3p) (periplasm), EC 3.4.17.13
   H2O + Two linked disacharide tetrapeptide and tripeptide murein units (uncrosslinked, middle of chain) -> Two linked disacharide tripeptide murein units (uncrosslinked, middle of chain) + D-Alanine  (periplasm)
   Genes: ldtC or ldtB or ldtA or ldtE or ldtD

14. Murein L,D-carboxypeptidase (murein5p5p) (periplasm), EC 3.4.17.13
   Two linked disacharide pentapeptide murein units (uncrosslinked, middle of chain) + H2O -> D-Alanyl-D-alanine + Two linked disacharide pentapeptide and tripeptide murein units (uncrosslinked, middle of chain)  (periplasm)
   Genes: ldtC or ldtE or ldtB or ldtD or ldtA

15. Murein D,D-carboxypeptidase (murein5p3p) (periplasm), EC 3.4.16.4
   H2O + Two linked disacharide pentapeptide and tripeptide murein units (uncrosslinked, middle of chain) -> D-Alanine + Two linked disacharide tetrapeptide and tripeptide murein units (uncrosslinked, middle of chain)  (periplasm)
   Genes: dacA or dacB or dacC or dacD or yfeW or ampH